R_gnavus (DriesClose/Validation-PaRMMoSaHN): chorismate biosynthesis from 3-dehydroquinate
Organism: an organism or community that the file does not name
6 reactions and 5 genes.

1. ATP:shikimate 3-phosphotransferase, EC 2.7.1.71
   ATP + Shikimate -> H+ + ADP + 3-phosphoshikimate  (cytosol)

2. Phosphoenolpyruvate:3-phosphoshikimate 5-O-(1-carboxyvinyl)-transferase, EC 2.5.1.19
   Phosphoenolpyruvate + 3-phosphoshikimate <-> Phosphate + 5-O--1-Carboxyvinyl-3-phosphoshikimate  (cytosol)
   Genes: BPNJPA_05320

3. 5-O-(1-Carboxyvinyl)-3-phosphoshikimate phosphate-lyase (chorismate-forming), EC 4.2.3.5, 4.6.1.4
   5-O--1-Carboxyvinyl-3-phosphoshikimate -> Phosphate + Chorismate  (cytosol)
   Genes: BPNJPA_09155

4. Shikimate:NADP+ 3-oxidoreductase, EC 1.1.1.282
   NADP + Shikimate <-> H+ + NADPH + 3-Dehydroshikimate  (cytosol)
   Genes: BPNJPA_00480 or BPNJPA_10670

5. Shikimate:NADP+ 5-oxidoreductase, EC 1.1.1.25
   NADP + Shikimate <-> H+ + NADPH + 5-Dehydroshikimate  (cytosol)
   Genes: BPNJPA_00480 or BPNJPA_10670

6. 3-Dehydroquinate hydro-lyase, EC 4.2.1.10
   5-Dehydroquinate -> H2O + 3-Dehydroshikimate  (cytosol)
   Genes: BPNJPA_00985

Genes: BPNJPA_09155, BPNJPA_00480, BPNJPA_10670, BPNJPA_00985, BPNJPA_05320